Glutamate metabolism in Olsenella uli DSM 7084
Subsystem of AGORA 1.03 Olsenella uli DSM 7084, a genome-scale metabolic model of Olsenella uli DSM 7084. It holds 6 reactions and 10 genes.

1. glutamate racemase (GLUR), EC 5.1.1.3
   D-Glutamate <-> L-glutamate(1-)  (cytosol)
   Genes: 633147.4.peg.409

2. Glutamine Synthetase (GLNS), EC 6.3.1.2
   ATP + L-glutamate(1-) + Ammonium -> ADP + L-glutamine + H+ + phosphate  (cytosol)
   Genes: 633147.4.peg.1347 or 633147.4.peg.1361

3. glutaminase (GLUN), EC 1.4.1.13, 1.4.7.1, 3.5.1.2
   L-glutamine + H2O -> L-glutamate(1-) + Ammonium  (cytosol)
   Genes: g.2670.peg.1726 or g.2670.peg.457

4. glutamate dehydrogenase (NADP) (GLUDy), EC 1.4.1.13, 1.4.1.3, 1.4.1.4
   L-glutamate(1-) + H2O + NADP+ <-> 2-Oxoglutarate + H+ + NADPH + Ammonium  (cytosol)
   Genes: 633147.4.peg.789

5. L-Glutamate:NADP+ oxidoreductase (transaminating) (GLUOX)
   2 L-glutamate(1-) + NADP+ <-> 2-Oxoglutarate + L-glutamine + H+ + NADPH  (cytosol)
   Genes: (g.2670.peg.1663 or g.2670.peg.361) and unknown gene

6. glutamate synthase (NADPH) (GLUSy), EC 1.4.1.13
   2-Oxoglutarate + L-glutamine + H+ + NADPH -> 2 L-glutamate(1-) + NADP+  (cytosol)
   Genes: 633147.4.peg.1588 or 633147.4.peg.833

Genes: 633147.4.peg.1347, 633147.4.peg.1361, 633147.4.peg.789, g.2670.peg.1726, g.2670.peg.457, g.2670.peg.1663, g.2670.peg.361, 633147.4.peg.409, 633147.4.peg.1588, 633147.4.peg.833